One subsystem of AGORA2 Klebsiella pneumoniae UHKPC22, a genome-scale metabolic model of Klebsiella pneumoniae UHKPC22, version 2.01: 137 reactions and 24 genes.
Reactions are grouped by the subsystem they have in other AGORA2 strains.

- FAD + Hexanoyl-CoA (n-C6:0CoA) <-> FADH2 + trans-Hex-2-enoyl-CoA in the cytoplasm. acyl-CoA dehydrogenase (hexanoyl-CoA) (EC 1.3.99.3), encoded by HK38_RS04235 or WP_004151338.1 or HK38_RS04225.
- FAD + Octanoyl-CoA (n-C8:0CoA) <-> FADH2 + trans-Oct-2-enoyl-CoA in the cytoplasm. acyl-CoA dehydrogenase (octanoyl-CoA) (EC 1.3.3.6, 1.3.8.7, 1.3.8.8), encoded by HK38_RS04235 or HK38_RS04225 or WP_004151338.1.
- (S)-3-Hydroxyoctanoyl-CoA <-> H2O + trans-Oct-2-enoyl-CoA in the cytoplasm. 3-hydroxyacyl-CoA dehydratase (3-hydroxyoctanoyl-CoA) (EC 4.2.1.17), encoded by HK38_RS21285 or HK38_RS00770.
- Decanoyl-CoA (n-C10:0CoA) + FAD <-> trans-Dec-2-enoyl-CoA + FADH2 in the cytoplasm. acyl-CoA dehydrogenase (decanoyl-CoA) (EC 1.3.99.3), encoded by HK38_RS04225 or WP_004151338.1 or HK38_RS04235.
- (S)-3-Hydroxydecanoyl-CoA <-> trans-Dec-2-enoyl-CoA + H2O in the cytoplasm. 3-hydroxyacyl-CoA dehydratase (3-hydroxydecanoyl-CoA) (EC 4.2.1.17), encoded by HK38_RS00770 or HK38_RS21285.
- Dodecanoyl-CoA (n-C12:0CoA) + FAD <-> trans-Dodec-2-enoyl-CoA + FADH2 in the cytoplasm. acyl-CoA dehydrogenase (dodecanoyl-CoA) (EC 1.3.3.6, 1.3.8.7, 1.3.8.8), encoded by WP_004151338.1 or HK38_RS04225 or HK38_RS04235.
- (S)-3-Hydroxydodecanoyl-CoA <-> trans-Dodec-2-enoyl-CoA + H2O in the cytoplasm. 3-hydroxyacyl-CoA dehydratase (3-hydroxydodecanoyl-CoA) (EC 4.2.1.17), encoded by HK38_RS21285 or HK38_RS00770.
- 10-methyl-trans-undec-2-enoyl-ACP + H+ + NADH -> 10-methyl-undecanoyl-ACP + NAD+ in the cytoplasm. 10-methyl-trans-undec-2-enoyl-ACPNAD+ oxidoreductase (A-specific) (EC 1.3.1.9), encoded by HK38_RS15780.
- 10-methyl-undecanoyl-ACP + H+ + Malonyl-[acyl-carrier protein] -> 12-methyl-3-oxo-tridecanoyl-ACP + acyl carrier protein + CO2 in the cytoplasm. 10-methyl-undecanoyl-ACPmalonyl-[acyl-carrier-protein] C-acyltransferase (decarboxylating) (EC 2.3.1.41), encoded by (HK38_RS05530 or HK38_RS18900) and HK38_RS05510.
- 12-methyl-3-oxo-tridecanoyl-ACP + H+ + NADPH <-> 12-methyl-3-hydroxy-tridecanoyl-ACP + NADP+ in the cytoplasm. 12-methyl-3-oxo-tridecanoyl-ACPNADP+ oxidoreductase (EC 1.1.1.100), encoded by HK38_RS19265 or HK38_RS07925 or HK38_RS21820 or HK38_RS05520 or HK38_RS11380.
- acyl carrier protein + CO2 + H2O + Myristoyl-ACP (n-C14:0ACP) + 2 NADP+ -> Dodecanoyl-ACP (n-C12:0ACP) + 3 H+ + Malonyl-[acyl-carrier protein] + 2 NADPH in the cytoplasm. Fatty-acyl-ACP synthase (n-C14:0ACP), reversed, no gene assigned.
- Dodecanoyl-ACP (n-C12:0ACP) + H+ + Malonyl-[acyl-carrier protein] -> 3-Oxotetradecanoyl-[acyl-carrier protein] + acyl carrier protein + CO2 in the cytoplasm. 3-oxoacyl-[acyl-carrier-protein] synthase (n-C14:0) (EC 2.3.1.41), encoded by (HK38_RS05510 and (HK38_RS05530 or HK38_RS18900)) or HK38_RS16435.
- 3-Oxotetradecanoyl-[acyl-carrier protein] + H+ + NADPH <-> (R)-3-Hydroxytetradecanoyl-[acyl-carrier protein] + NADP+ in the cytoplasm. 3-oxoacyl-[acyl-carrier-protein] reductase (n-C14:0) (EC 1.1.1.100), encoded by HK38_RS07925 or HK38_RS21820 or HK38_RS19265 or HK38_RS11380 or HK38_RS05520.
- (R)-3-Hydroxytetradecanoyl-[acyl-carrier protein] -> H2O + trans-Tetradec-2-enoyl-[acyl-carrier protein] in the cytoplasm. 3-hydroxyacyl-[acyl-carrier-protein] dehydratase (n-C14:0) (EC 4.2.1.59), no gene assigned.
- H+ + NADH + trans-Tetradec-2-enoyl-[acyl-carrier protein] -> Myristoyl-ACP (n-C14:0ACP) + NAD+ in the cytoplasm. enoyl-[acyl-carrier-protein] reductase (NADH) (n-C14:0) (EC 1.3.1.9), encoded by HK38_RS15780.
- H+ + Malonyl-[acyl-carrier protein] + Myristoyl-ACP (n-C14:0ACP) -> 3-Oxohexadecanoyl-[acyl-carrier protein] + acyl carrier protein + CO2 in the cytoplasm. 3-oxoacyl-[acyl-carrier-protein] synthase (n-C16:0) (EC 2.3.1.41), encoded by (HK38_RS05510 and (HK38_RS05530 or HK38_RS18900)) or HK38_RS16435.
- 3-Oxohexadecanoyl-[acyl-carrier protein] + H+ + NADPH <-> R-3-hydroxypalmitoyl-[acyl-carrier protein] + NADP+ in the cytoplasm. 3-oxoacyl-[acyl-carrier-protein] reductase (n-C16:0) (EC 1.1.1.100), encoded by HK38_RS07925 or HK38_RS21820 or HK38_RS19265 or HK38_RS11380 or HK38_RS05520.
- H+ + Malonyl-[acyl-carrier protein] + Octanoyl-ACP (n-C8:0ACP) -> 3-Oxodecanoyl-[acyl-carrier protein] + acyl carrier protein + CO2 in the cytoplasm. 3-oxoacyl-[acyl-carrier-protein] synthase (n-C10:0) (EC 2.3.1.41), encoded by (HK38_RS05510 and (HK38_RS18900 or HK38_RS05530)) or HK38_RS16435.
- 3-Oxodecanoyl-[acyl-carrier protein] + H+ + NADPH <-> (R)-3-Hydroxydecanoyl-[acyl-carrier protein] + NADP+ in the cytoplasm. 3-oxoacyl-[acyl-carrier-protein] reductase (n-C10:0) (EC 1.1.1.100), encoded by HK38_RS05520 or HK38_RS11380 or HK38_RS19265 or HK38_RS07925 or HK38_RS21820.
- (R)-3-Hydroxydecanoyl-[acyl-carrier protein] -> H2O + trans-Dec-2-enoyl-[acyl-carrier protein] in the cytoplasm. 3-hydroxyacyl-[acyl-carrier-protein] dehydratase (n-C10:0) (EC 4.2.1.59), no gene assigned.
- H+ + NADH + trans-Dec-2-enoyl-[acyl-carrier protein] -> Decanoyl-ACP (n-C10:0ACP) + NAD+ in the cytoplasm. enoyl-[acyl-carrier-protein] reductase (NADH) (n-C10:0) (EC 1.3.1.9), encoded by HK38_RS15780.
- Decanoyl-ACP (n-C10:0ACP) + H+ + Malonyl-[acyl-carrier protein] -> 3-Oxododecanoyl-[acyl-carrier protein] + acyl carrier protein + CO2 in the cytoplasm. 3-oxoacyl-[acyl-carrier-protein] synthase (n-C12:0) (EC 2.3.1.41), encoded by ((HK38_RS18900 or HK38_RS05530) and HK38_RS05510) or HK38_RS16435.
- 3-Oxododecanoyl-[acyl-carrier protein] + H+ + NADPH <-> (R)-3-Hydroxydodecanoyl-[acyl-carrier protein] + NADP+ in the cytoplasm. 3-oxoacyl-[acyl-carrier-protein] reductase (n-C12:0) (EC 1.1.1.100), encoded by HK38_RS19265 or HK38_RS07925 or HK38_RS21820 or HK38_RS05520 or HK38_RS11380.
- (R)-3-Hydroxydodecanoyl-[acyl-carrier protein] -> H2O + trans-Dodec-2-enoyl-[acyl-carrier protein] in the cytoplasm. 3-hydroxyacyl-[acyl-carrier-protein] dehydratase (n-C12:0) (EC 4.2.1.59), no gene assigned.
- H+ + NADH + trans-Dodec-2-enoyl-[acyl-carrier protein] -> Dodecanoyl-ACP (n-C12:0ACP) + NAD+ in the cytoplasm. enoyl-[acyl-carrier-protein] reductase (NADH) (n-C12:0) (EC 1.3.1.9), encoded by HK38_RS15780.
- 10-methyl-dodecanoyl-ACP + H+ + Malonyl-[acyl-carrier protein] -> 12-methyl-3-oxo-tetra-decanoyl-ACP + acyl carrier protein + CO2 in the cytoplasm. 10-methyl-dodecanoyl-ACPmalonyl-[acyl-carrier-protein] C-acyltransferase (decarboxylating) (EC 2.3.1.41), encoded by HK38_RS05510 and (HK38_RS18900 or HK38_RS05530).
- 12-methyl-3-oxo-tetra-decanoyl-ACP + H+ + NADPH <-> 12-methyl-3-hydroxy-tetra-decanoyl-ACP + NADP+ in the cytoplasm. 12-methyl-3-oxo-tetra-decanoyl-ACPNADP+ oxidoreductase (EC 1.1.1.100), encoded by HK38_RS19265 or HK38_RS21820 or HK38_RS07925 or HK38_RS05520 or HK38_RS11380.
- 12-methyl-3-hydroxy-tetra-decanoyl-ACP -> 12-methyl-trans-tetra-dec-2-enoyl-ACP + H2O in the cytoplasm. 12-methyl-3-hydroxy-tetra-decanoyl-ACP hydro-lyase (EC 4.2.1.59), no gene assigned.
- 12-methyl-trans-tetra-dec-2-enoyl-ACP + H+ + NADH -> 12-methyl-tetra-decanoyl-ACP + NAD+ in the cytoplasm. 12-methyl-trans-tetra-dec-2-enoyl-ACPNAD+ oxidoreductase (A-specific) (EC 1.3.1.9), encoded by HK38_RS15780.
- 12-methyl-tetra-decanoyl-ACP + H+ + Malonyl-[acyl-carrier protein] -> 14-methyl-3-oxo-hexa-decanoyl-ACP + acyl carrier protein + CO2 in the cytoplasm. 12-methyl-tetra-decanoyl-ACPmalonyl-[acyl-carrier-protein] C-acyltransferase (decarboxylating) (EC 2.3.1.41), encoded by HK38_RS05510 and (HK38_RS18900 or HK38_RS05530).
- 14-methyl-3-oxo-hexa-decanoyl-ACP + H+ + NADPH <-> 14-methyl-3-hydroxy-hexa-decanoyl-ACP + NADP+ in the cytoplasm. 14-methyl-3-oxo-hexa-decanoyl-ACPNADP+ oxidoreductase (EC 1.1.1.100), encoded by HK38_RS07925 or HK38_RS21820 or HK38_RS19265 or HK38_RS11380 or HK38_RS05520.
- 14-methyl-3-hydroxy-hexa-decanoyl-ACP -> 14-methyl-trans-hexa-dec-2-enoyl-ACP + H2O in the cytoplasm. 14-methyl-3-hydroxy-hexa-decanoyl-ACP hydro-lyase (EC 4.2.1.59), no gene assigned.
- 14-methyl-trans-hexa-dec-2-enoyl-ACP + H+ + NADH -> 14-methyl-hexa-decanoyl-ACP + NAD+ in the cytoplasm. 14-methyl-trans-hexa-dec-2-enoyl-ACPNAD+ oxidoreductase (A-specific) (EC 1.3.1.9), encoded by HK38_RS15780.
- 11-methyl-dodecanoyl-ACP + H+ + Malonyl-[acyl-carrier protein] -> 13-methyl-3-oxo-tetra-decanoyl-ACP + acyl carrier protein + CO2 in the cytoplasm. 11-methyl-dodecanoyl-ACPmalonyl-[acyl-carrier-protein] C-acyltransferase (decarboxylating) (EC 2.3.1.41), encoded by (HK38_RS18900 or HK38_RS05530) and HK38_RS05510.
- 13-methyl-3-oxo-tetra-decanoyl-ACP + H+ + NADPH <-> 13-methyl-3-hydroxy-tetra-decanoyl-ACP + NADP+ in the cytoplasm. 13-methyl-3-oxo-tetra-decanoyl-ACPNADP+ oxidoreductase (EC 1.1.1.100), encoded by HK38_RS19265 or HK38_RS21820 or HK38_RS07925 or HK38_RS05520 or HK38_RS11380.
- 13-methyl-3-hydroxy-tetra-decanoyl-ACP -> 13-methyl-trans-tetra-dec-2-enoyl-ACP + H2O in the cytoplasm. 13-methyl-3-hydroxy-tetra-decanoyl-ACP hydro-lyase (EC 4.2.1.59), no gene assigned.
- 13-methyl-trans-tetra-dec-2-enoyl-ACP + H+ + NADH -> 13-methyl-tetra-decanoyl-ACP + NAD+ in the cytoplasm. 13-methyl-trans-tetra-dec-2-enoyl-ACPNAD+ oxidoreductase (A-specific) (EC 1.3.1.9), encoded by HK38_RS15780.
- 13-methyl-tetra-decanoyl-ACP + H+ + Malonyl-[acyl-carrier protein] -> 15-methyl-3-oxo-hexa-decanoyl-ACP + acyl carrier protein + CO2 in the cytoplasm. 13-methyl-tetra-decanoyl-ACPmalonyl-[acyl-carrier-protein] C-acyltransferase (decarboxylating) (EC 2.3.1.41), encoded by (HK38_RS05530 or HK38_RS18900) and HK38_RS05510.
- 15-methyl-3-oxo-hexa-decanoyl-ACP + H+ + NADPH <-> 15-methyl-3-hydroxy-hexa-decanoyl-ACP + NADP+ in the cytoplasm. 15-methyl-3-oxo-hexa-decanoyl-ACPNADP+ oxidoreductase (EC 1.1.1.100), encoded by HK38_RS05520 or HK38_RS11380 or HK38_RS19265 or HK38_RS07925 or HK38_RS21820.
- 15-methyl-3-hydroxy-hexa-decanoyl-ACP -> 15-methyl-trans-hexa-dec-2-enoyl-ACP + H2O in the cytoplasm. 15-methyl-3-hydroxy-hexa-decanoyl-ACP hydro-lyase (EC 4.2.1.59), no gene assigned.
- 15-methyl-trans-hexa-dec-2-enoyl-ACP + H+ + NADH -> 15-methyl-hexa-decanoyl-ACP + NAD+ in the cytoplasm. 15-methyl-trans-hexa-dec-2-enoyl-ACPNAD+ oxidoreductase (A-specific) (EC 1.3.1.9), encoded by HK38_RS15780.
- 12-methyl-tridecanoyl-ACP + H+ + Malonyl-[acyl-carrier protein] -> 14-methyl-3-oxo-pentadecanoyl-ACP + acyl carrier protein + CO2 in the cytoplasm. 12-methyl-tridecanoyl-ACPmalonyl-[acyl-carrier-protein] C-acyltransferase (decarboxylating) (EC 2.3.1.41), encoded by HK38_RS05510 and (HK38_RS18900 or HK38_RS05530).
- 14-methyl-3-oxo-pentadecanoyl-ACP + H+ + NADPH <-> 14-methyl-3-hydroxy-pentadecanoyl-ACP + NADP+ in the cytoplasm. 14-methyl-3-oxo-pentadecanoyl-ACPNADP+ oxidoreductase (EC 1.1.1.100), encoded by HK38_RS05520 or HK38_RS11380 or HK38_RS19265 or HK38_RS07925 or HK38_RS21820.
- H+ + Malonyl-[acyl-carrier protein] + Palmitoyl-ACP (n-C16:0ACP) -> 3-Oxooctadecanoyl-[acyl-carrier protein] + acyl carrier protein + CO2 in the cytoplasm. 3-oxoacyl-[acyl-carrier-protein] synthase (n-C18:0) (EC 2.3.1.41), encoded by (HK38_RS05530 or HK38_RS18900) and HK38_RS05510.
- 3-Oxooctadecanoyl-[acyl-carrier protein] + H+ + NADPH <-> (R)-3-Hydroxyoctadecanoyl-[acyl-carrier protein] + NADP+ in the cytoplasm. 3-oxoacyl-[acyl-carrier-protein] reductase (n-C18:0) (EC 1.1.1.100), encoded by HK38_RS19265 or HK38_RS21820 or HK38_RS07925 or HK38_RS05520 or HK38_RS11380.
- (R)-3-Hydroxyoctadecanoyl-[acyl-carrier protein] -> H2O + trans-octadec-2-enoyl-[acyl-carrier protein] in the cytoplasm. 3-hydroxyacyl-[acyl-carrier-protein] dehydratase (n-C18:0) (EC 4.2.1.59), no gene assigned.
- H+ + NADH + trans-octadec-2-enoyl-[acyl-carrier protein] -> NAD+ + Octadecanoyl-ACP (n-C18:0ACP) in the cytoplasm. enoyl-[acyl-carrier-protein] reductase (NADH) (n-C18:0) (EC 1.3.1.9), encoded by HK38_RS15780.
- 2-methylpropionyl-ACP,isobutyryl-ACP + H+ + Malonyl-[acyl-carrier protein] -> 4-methyl-3-oxo-pentanoyl-ACP + acyl carrier protein + CO2 in the cytoplasm. 2-methylpropionyl-ACPmalonyl-[acyl-carrier-protein] C-acyltransferase (decarboxylating) (EC 2.3.1.41), encoded by HK38_RS05510 and (HK38_RS05530 or HK38_RS18900).
- 4-methyl-3-oxo-pentanoyl-ACP + H+ + NADPH <-> 4-methyl-3-hydroxy-pentanoyl-ACP + NADP+ in the cytoplasm. 4-methyl-3-oxo-pentanoyl-ACPNADP+ oxidoreductase (EC 1.1.1.100), encoded by HK38_RS19265 or HK38_RS07925 or HK38_RS21820 or HK38_RS05520 or HK38_RS11380.
- 3-methylbutanoyl-ACP,isovaleryl-ACP + H+ + Malonyl-[acyl-carrier protein] -> 5-methyl-3-oxo-hexanoyl-ACP + acyl carrier protein + CO2 in the cytoplasm. 3-methylbutanoyl-ACPmalonyl-[acyl-carrier-protein] C-acyltransferase (decarboxylating) (EC 2.3.1.41), encoded by (HK38_RS05530 or HK38_RS18900) and HK38_RS05510.
- 5-methyl-3-oxo-hexanoyl-ACP + H+ + NADPH <-> 5-methyl-3-hydroxy-hexanoyl-ACP + NADP+ in the cytoplasm. 5-methyl-3-oxo-hexanoyl-ACPNADP+ oxidoreductase (EC 1.1.1.100), encoded by HK38_RS07925 or HK38_RS21820 or HK38_RS19265 or HK38_RS11380 or HK38_RS05520.
- 5-methyl-3-hydroxy-hexanoyl-ACP -> 5-methyl-trans-hex-2-enoyl-ACP + H2O in the cytoplasm. 5-methyl-3-hydroxy-hexanoyl-ACP hydro-lyase (EC 4.2.1.59), no gene assigned.
- 5-methyl-trans-hex-2-enoyl-ACP + H+ + NADH -> 5-methyl-hexanoyl-ACP + NAD+ in the cytoplasm. 5-methyl-trans-hex-2-enoyl-ACPNAD+ oxidoreductase (A-specific) (EC 1.3.1.9), encoded by HK38_RS15780.
- 5-methyl-hexanoyl-ACP + H+ + Malonyl-[acyl-carrier protein] -> 7-methyl-3-oxo-octanoyl-ACP + acyl carrier protein + CO2 in the cytoplasm. 5-methyl-hexanoyl-ACPmalonyl-[acyl-carrier-protein] C-acyltransferase (decarboxylating) (EC 2.3.1.41), encoded by (HK38_RS05530 or HK38_RS18900) and HK38_RS05510.
- 7-methyl-3-oxo-octanoyl-ACP + H+ + NADPH <-> 7-methyl-3-hydroxy-octanoyl-ACP + NADP+ in the cytoplasm. 7-methyl-3-oxo-octanoyl-ACPNADP+ oxidoreductase (EC 1.1.1.100), encoded by HK38_RS05520 or HK38_RS11380 or HK38_RS19265 or HK38_RS21820 or HK38_RS07925.
- 7-methyl-3-hydroxy-octanoyl-ACP -> 7-methyl-trans-oct-2-enoyl-ACP + H2O in the cytoplasm. 7-methyl-3-hydroxy-octanoyl-ACP hydro-lyase (EC 4.2.1.59), no gene assigned.
- 7-methyl-trans-oct-2-enoyl-ACP + H+ + NADH -> 7-methyl-octanoyl-ACP + NAD+ in the cytoplasm. 7-methyl-trans-oct-2-enoyl-ACPNAD+ oxidoreductase (A-specific) (EC 1.3.1.9), encoded by HK38_RS15780.
- 7-methyl-octanoyl-ACP + H+ + Malonyl-[acyl-carrier protein] -> 9-methyl-3-oxo-decanoyl-ACP + acyl carrier protein + CO2 in the cytoplasm. 7-methyl-octanoyl-ACPmalonyl-[acyl-carrier-protein] C-acyltransferase (decarboxylating) (EC 2.3.1.41), encoded by (HK38_RS05530 or HK38_RS18900) and HK38_RS05510.
- 9-methyl-3-oxo-decanoyl-ACP + H+ + NADPH <-> 9-methyl-3-hydroxy-decanoyl-ACP + NADP+ in the cytoplasm. 9-methyl-3-oxo-decanoyl-ACPNADP+ oxidoreductase (EC 1.1.1.100), encoded by HK38_RS11380 or HK38_RS05520 or HK38_RS07925 or HK38_RS21820 or HK38_RS19265.
- 9-methyl-3-hydroxy-decanoyl-ACP -> 9-methyl-trans-dec-2-enoyl-ACP + H2O in the cytoplasm. 9-methyl-3-hydroxy-decanoyl-ACP hydro-lyase (EC 4.2.1.59), no gene assigned.
- 9-methyl-trans-dec-2-enoyl-ACP + H+ + NADH -> 9-methyl-decanoyl-ACP + NAD+ in the cytoplasm. 9-methyl-trans-dec-2-enoyl-ACPNAD+ oxidoreductase (A-specific) (EC 1.3.1.9), encoded by HK38_RS15780.
- 9-methyl-decanoyl-ACP + H+ + Malonyl-[acyl-carrier protein] -> 11-methyl-3-oxo-dodecanoyl-ACP + acyl carrier protein + CO2 in the cytoplasm. 9-methyl-decanoyl-ACPmalonyl-[acyl-carrier-protein] C-acyltransferase (decarboxylating) (EC 2.3.1.41), encoded by HK38_RS05510 and (HK38_RS18900 or HK38_RS05530).
- 11-methyl-3-oxo-dodecanoyl-ACP + H+ + NADPH <-> 11-methyl-3-hydroxy-dodecanoyl-ACP + NADP+ in the cytoplasm. 11-methyl-3-oxo-dodecanoyl-ACPNADP+ oxidoreductase (EC 1.1.1.100), encoded by HK38_RS19265 or HK38_RS21820 or HK38_RS07925 or HK38_RS05520 or HK38_RS11380.
- 11-methyl-3-hydroxy-dodecanoyl-ACP -> 11-methyl-trans-dodec-2-enoyl-ACP + H2O in the cytoplasm. 11-methyl-3-hydroxy-dodecanoyl-ACP hydro-lyase (EC 4.2.1.59), no gene assigned.
- 11-methyl-trans-dodec-2-enoyl-ACP + H+ + NADH -> 11-methyl-dodecanoyl-ACP + NAD+ in the cytoplasm. 11-methyl-trans-dodec-2-enoyl-ACPNAD+ oxidoreductase (A-specific) (EC 1.3.1.9), encoded by HK38_RS15780.
- 2-methylbutanoyl-ACP,2-methylbutyryl-ACP + H+ + Malonyl-[acyl-carrier protein] -> 4-methyl-3-oxo-hexanoyl-ACP + acyl carrier protein + CO2 in the cytoplasm. 4-methyl-3-oxo-hexanoyl-ACPmalonyl-[acyl-carrier-protein] C-acyltransferase (decarboxylating) (EC 2.3.1.41), encoded by HK38_RS05510 and (HK38_RS18900 or HK38_RS05530).
- 4-methyl-3-oxo-hexanoyl-ACP + H+ + NADPH <-> 4-methyl-3-hydroxy-hexanoyl-ACP + NADP+ in the cytoplasm. 4-methyl-3-oxo-hexanoyl-ACPNADP+ oxidoreductase (EC 1.1.1.100), encoded by HK38_RS19265 or HK38_RS07925 or HK38_RS21820 or HK38_RS05520 or HK38_RS11380.
- 4-methyl-3-hydroxy-hexanoyl-ACP -> 4-methyl-trans-hex-2-enoyl-ACP + H2O in the cytoplasm. 4-methyl-3-hydroxy-hexanoyl-ACP hydro-lyase (EC 4.2.1.59), no gene assigned.
- 4-methyl-trans-hex-2-enoyl-ACP + H+ + NADH -> 4-methyl-hexanoyl-ACP + NAD+ in the cytoplasm. 4-methyl-trans-hex-2-enoyl-ACPNAD+ oxidoreductase (A-specific) (EC 1.3.1.9), encoded by HK38_RS15780.
- 4-methyl-hexanoyl-ACP + H+ + Malonyl-[acyl-carrier protein] -> 6-methyl-3-oxo-octanoyl-ACP + acyl carrier protein + CO2 in the cytoplasm. 4-methyl-hexanoyl-ACPmalonyl-[acyl-carrier-protein] C-acyltransferase (decarboxylating) (EC 2.3.1.41), encoded by HK38_RS05510 and (HK38_RS05530 or HK38_RS18900).
- 6-methyl-3-oxo-octanoyl-ACP + H+ + NADPH <-> 6-methyl-3-hydroxy-octanoyl-ACP + NADP+ in the cytoplasm. 6-methyl-3-oxo-octanoyl-ACPNADP+ oxidoreductase (EC 1.1.1.100), encoded by HK38_RS07925 or HK38_RS21820 or HK38_RS19265 or HK38_RS11380 or HK38_RS05520.
- 6-methyl-3-hydroxy-octanoyl-ACP -> 6-methyl-trans-oct-2-enoyl-ACP + H2O in the cytoplasm. 6-methyl-3-hydroxy-octanoyl-ACP hydro-lyase (EC 4.2.1.59), no gene assigned.
- 6-methyl-trans-oct-2-enoyl-ACP + H+ + NADH -> 6-methyl-octanoyl-ACP + NAD+ in the cytoplasm. 6-methyl-trans-oct-2-enoyl-ACPNAD+ oxidoreductase (A-specific) (EC 1.3.1.9), encoded by HK38_RS15780.
- 6-methyl-octanoyl-ACP + H+ + Malonyl-[acyl-carrier protein] -> 8-methyl-3-oxo-decanoyl-ACP + acyl carrier protein + CO2 in the cytoplasm. 6-methyl-octanoyl-ACPmalonyl-[acyl-carrier-protein] C-acyltransferase (decarboxylating) (EC 2.3.1.41), encoded by (HK38_RS05530 or HK38_RS18900) and HK38_RS05510.
- 8-methyl-3-oxo-decanoyl-ACP + H+ + NADPH <-> 8-methyl-3-hydroxy-decanoyl-ACP + NADP+ in the cytoplasm. 8-methyl-3-oxo-decanoyl-ACPNADP+ oxidoreductase (EC 1.1.1.100), encoded by HK38_RS19265 or HK38_RS07925 or HK38_RS21820 or HK38_RS05520 or HK38_RS11380.
- 8-methyl-3-hydroxy-decanoyl-ACP -> 8-methyl-trans-dec-2-enoyl-ACP + H2O in the cytoplasm. 8-methyl-3-hydroxy-decanoyl-ACP hydro-lyase (EC 4.2.1.59), no gene assigned.
- 8-methyl-trans-dec-2-enoyl-ACP + H+ + NADH -> 8-methyl-decanoyl-ACP + NAD+ in the cytoplasm. 8-methyl-trans-dec-2-enoyl-ACPNAD+ oxidoreductase (A-specific) (EC 1.3.1.9), encoded by HK38_RS15780.
- 8-methyl-decanoyl-ACP + H+ + Malonyl-[acyl-carrier protein] -> 10-methyl-3-oxo-dodecanoyl-ACP + acyl carrier protein + CO2 in the cytoplasm. 8-methyl-decanoyl-ACPmalonyl-[acyl-carrier-protein] C-acyltransferase (decarboxylating) (EC 2.3.1.41), encoded by (HK38_RS18900 or HK38_RS05530) and HK38_RS05510.
- 10-methyl-3-oxo-dodecanoyl-ACP + H+ + NADPH <-> 10-methyl-3-hydroxy-dodecanoyl-ACP + NADP+ in the cytoplasm. 10-methyl-3-oxo-dodecanoyl-ACPNADP+ oxidoreductase (EC 1.1.1.100), encoded by HK38_RS07925 or HK38_RS21820 or HK38_RS19265 or HK38_RS11380 or HK38_RS05520.
- 10-methyl-3-hydroxy-dodecanoyl-ACP -> 10-methyl-trans-dodec-2-enoyl-ACP + H2O in the cytoplasm. 10-methyl-3-hydroxy-dodecanoyl-ACP hydro-lyase (EC 4.2.1.59), no gene assigned.
- 10-methyl-trans-dodec-2-enoyl-ACP + H+ + NADH -> 10-methyl-dodecanoyl-ACP + NAD+ in the cytoplasm. 10-methyl-trans-dodec-2-enoyl-ACPNAD+ oxidoreductase (A-specific) (EC 1.3.1.9), encoded by HK38_RS15780.
- 4-methyl-pentanoyl-ACP + H+ + Malonyl-[acyl-carrier protein] -> 6-methyl-3-oxo-heptanoyl-ACP + acyl carrier protein + CO2 in the cytoplasm. 4-methyl-pentanoyl-ACPmalonyl-[acyl-carrier-protein] C-acyltransferase (decarboxylating) (EC 2.3.1.41), encoded by (HK38_RS18900 or HK38_RS05530) and HK38_RS05510.
- 6-methyl-3-oxo-heptanoyl-ACP + H+ + NADPH <-> 6-methyl-3-hydroxy-heptanoyl-ACP + NADP+ in the cytoplasm. 6-methyl-3-oxo-heptanoyl-ACPNADP+ oxidoreductase (EC 1.1.1.100), encoded by HK38_RS05520 or HK38_RS11380 or HK38_RS19265 or HK38_RS21820 or HK38_RS07925.
- Butyryl-ACP (n-C4:0ACP) + H+ + Malonyl-[acyl-carrier protein] -> 3-Oxohexanoyl-[acyl-carrier protein] + acyl carrier protein + CO2 in the cytoplasm. 3-oxoacyl-[acyl-carrier-protein] synthase (n-C6:0) (EC 2.3.1.41), encoded by ((HK38_RS05530 or HK38_RS18900) and HK38_RS05510) or HK38_RS16435.
- 3-Oxohexanoyl-[acyl-carrier protein] + H+ + NADPH <-> (R)-3-Hydroxyhexanoyl-[acyl-carrier protein] + NADP+ in the cytoplasm. 3-oxoacyl-[acyl-carrier-protein] reductase (n-C6:0) (EC 1.1.1.100), encoded by HK38_RS07925 or HK38_RS21820 or HK38_RS19265 or HK38_RS11380 or HK38_RS05520.
- (R)-3-Hydroxyhexanoyl-[acyl-carrier protein] -> H2O + trans-Hex-2-enoyl-[acyl-carrier protein] in the cytoplasm. 3-hydroxyacyl-[acyl-carrier-protein] dehydratase (n-C6:0) (EC 4.2.1.59), no gene assigned.
- H+ + NADH + trans-Hex-2-enoyl-[acyl-carrier protein] -> Hexanoyl-ACP (n-C6:0ACP) + NAD+ in the cytoplasm. enoyl-[acyl-carrier-protein] reductase (NADH) (n-C6:0) (EC 1.3.1.9), encoded by HK38_RS15780.
- H+ + Hexanoyl-ACP (n-C6:0ACP) + Malonyl-[acyl-carrier protein] -> 3-Oxooctanoyl-[acyl-carrier protein] + acyl carrier protein + CO2 in the cytoplasm. 3-oxoacyl-[acyl-carrier-protein] synthase (n-C8:0) (EC 2.3.1.41), encoded by ((HK38_RS05530 or HK38_RS18900) and HK38_RS05510) or HK38_RS16435.
- 3-Oxooctanoyl-[acyl-carrier protein] + H+ + NADPH <-> (R)-3-Hydroxyoctanoyl-[acyl-carrier protein] + NADP+ in the cytoplasm. 3-oxoacyl-[acyl-carrier-protein] reductase (n-C8:0) (EC 1.1.1.100), encoded by HK38_RS21820 or HK38_RS07925 or HK38_RS19265 or HK38_RS11380 or HK38_RS05520.
- (R)-3-Hydroxyoctanoyl-[acyl-carrier protein] -> H2O + trans-Oct-2-enoyl-[acyl-carrier protein] in the cytoplasm. 3-hydroxyacyl-[acyl-carrier-protein] dehydratase (n-C8:0) (EC 4.2.1.59), no gene assigned.
- H+ + NADH + trans-Oct-2-enoyl-[acyl-carrier protein] -> NAD+ + Octanoyl-ACP (n-C8:0ACP) in the cytoplasm. enoyl-[acyl-carrier-protein] reductase (NADH) (n-C8:0) (EC 1.3.1.9), encoded by HK38_RS15780.
- 6-methyl-heptanoyl-ACP + H+ + Malonyl-[acyl-carrier protein] -> 8-methyl-3-oxo-nonanoyl-ACP + acyl carrier protein + CO2 in the cytoplasm. 6-methyl-heptanoyl-ACPmalonyl-[acyl-carrier-protein] C-acyltransferase (decarboxylating) (EC 2.3.1.41), encoded by (HK38_RS18900 or HK38_RS05530) and HK38_RS05510.
- 8-methyl-3-oxo-nonanoyl-ACP + H+ + NADPH <-> 8-methyl-3-hydroxy-nonanoyl-ACP + NADP+ in the cytoplasm. 8-methyl-3-oxo-nonanoyl-ACPNADP+ oxidoreductase (EC 1.1.1.100), encoded by HK38_RS11380 or HK38_RS05520 or HK38_RS07925 or HK38_RS21820 or HK38_RS19265.
- 8-methyl-nonanoyl-ACP + H+ + Malonyl-[acyl-carrier protein] -> 10-methyl-3-oxo-undecanoyl-ACP + acyl carrier protein + CO2 in the cytoplasm. 8-methyl-nonanoyl-ACPmalonyl-[acyl-carrier-protein] C-acyltransferase (decarboxylating) (EC 2.3.1.41), encoded by (HK38_RS05530 or HK38_RS18900) and HK38_RS05510.
- 10-methyl-3-oxo-undecanoyl-ACP + H+ + NADPH <-> 10-methyl-3-hydroxy-undecanoyl-ACP + NADP+ in the cytoplasm. 10-methyl-3-oxo-undecanoyl-ACPNADP+ oxidoreductase (EC 1.1.1.100), encoded by HK38_RS05520 or HK38_RS11380 or HK38_RS19265 or HK38_RS07925 or HK38_RS21820.
- Acetyl-ACP + H+ + Malonyl-[acyl-carrier protein] -> acyl carrier protein + Acetoacetyl-ACP + CO2 in the cytoplasm. beta-ketoacyl-ACP synthase (EC 2.3.1.41), encoded by (HK38_RS05510 and (HK38_RS18900 or HK38_RS05530)) or HK38_RS16435.
- Acetoacetyl-ACP + H+ + NADPH <-> (3R)-3-Hydroxyacyl-[acyl-carrier protein] + NADP+ in the cytoplasm. 3-oxoacyl-[acyl-carrier-protein] reductase (n-C4:0) (EC 1.1.1.100), encoded by HK38_RS11380 or HK38_RS05520 or HK38_RS07925 or HK38_RS21820 or HK38_RS19265.
- (3R)-3-Hydroxyacyl-[acyl-carrier protein] -> But-2-enoyl-[acyl-carrier protein] + H2O in the cytoplasm. 3-hydroxyacyl-[acyl-carrier-protein] dehydratase (n-C4:0) (EC 4.2.1.59), no gene assigned.
- But-2-enoyl-[acyl-carrier protein] + H+ + NADH -> Butyryl-ACP (n-C4:0ACP) + NAD+ in the cytoplasm. enoyl-[acyl-carrier-protein] reductase (NADH) (n-C4:0) (EC 1.3.1.9), encoded by HK38_RS15780.
- 12-methyl-trans-tridec-2-enoyl-ACP + H+ + NADH -> 12-methyl-tridecanoyl-ACP + NAD+ in the cytoplasm. 12-methyl-trans-tridec-2-enoyl-ACPNAD+ oxidoreductase (A-specific) (EC 1.3.1.9), encoded by HK38_RS15780.
- 14-methyl-trans-pentadec-2-enoyl-ACP + H+ + NADH -> 14-methyl-pentadecanoyl-ACP + NAD+ in the cytoplasm. 14-methyl-trans-pentadec-2-enoyl-ACPNAD+ oxidoreductase (A-specific) (EC 1.3.1.9), encoded by HK38_RS15780.
- H+ + NADH + trans-Hexadec-2-enoyl-[acyl-carrier protein] -> NAD+ + Palmitoyl-ACP (n-C16:0ACP) in the cytoplasm. enoyl-[acyl-carrier-protein] reductase (NADH) (n-C16:0) (EC 1.3.1.9), encoded by HK38_RS15780.
- 4-methyl-trans-pent-2-enoyl-ACP + H+ + NADH -> 4-methyl-pentanoyl-ACP + NAD+ in the cytoplasm. 4-methyl-trans-pent-2-enoyl-ACPNAD+ oxidoreductase (A-specific) (EC 1.3.1.9), encoded by HK38_RS15780.
- 6-methyl-trans-hept-2-enoyl-ACP + H+ + NADH -> 6-methyl-heptanoyl-ACP + NAD+ in the cytoplasm. 6-methyl-trans-hept-2-enoyl-ACPNAD+ oxidoreductase (A-specific) (EC 1.3.1.9), encoded by HK38_RS15780.
- 8-methyl-trans-non-2-enoyl-ACP + H+ + NADH -> 8-methyl-nonanoyl-ACP + NAD+ in the cytoplasm. 8-methyl-trans-non-2-enoyl-ACPNAD+ oxidoreductase (A-specific) (EC 1.3.1.9), encoded by HK38_RS15780.
- 2-Methylprop-2-enoyl-CoA + H2O -> (S)-3-Hydroxyisobutyryl-CoA in the cytoplasm. 3-hydroxyacyl-CoA dehydratase (3-hydroxyisobutyryl-CoA) (EC 4.2.1.17), encoded by HK38_RS00770 or HK38_RS21285.
- 2-methylcrotonoyl-CoA(4-) + H2O <-> (2S,3S)-3-hydroxy-2-methylbutanoyl-CoA(4-) in the cytoplasm. 2-Methylprop-2-enoyl-CoA (2-Methylbut-2-enoyl-CoA) (EC 4.2.1.17), encoded by HK38_RS21285 or HK38_RS00770.
- (2S,3S)-3-hydroxy-2-methylbutanoyl-CoA(4-) + NAD+ <-> 2-methylacetoacetyl-CoA(4-) + H+ + NADH in the cytoplasm. 3-hydroxyacyl-CoA dehydrogenase (2-Methylacetoacetyl-CoA) (EC 1.1.1.35), encoded by ((HK38_RS21285 or HK38_RS01190 or WP_071526697.1 or HK38_RS00770) and unknown gene) or WP_071526697.1 or HK38_RS00770 or HK38_RS01190 or HK38_RS21285.
- ATP + CoA + tetradecanoate (n-C14:0) -> AMP + Diphosphate + Tetradecanoyl-CoA (n-C14:0CoA) in the cytoplasm. Fatty-Acid- Coenzyme A Ligase (Tetradecanoate) (EC 6.2.1.3), encoded by HK38_RS17855 or WP_004150815.1 or WP_002910904.1.
- FAD + Tetradecanoyl-CoA (n-C14:0CoA) <-> FADH2 + trans-Tetradec-2-enoyl-CoA in the cytoplasm. acyl-CoA dehydrogenase (tetradecanoyl-CoA) (EC 1.3.3.6, 1.3.8.7, 1.3.8.8), encoded by HK38_RS04235 or WP_004151338.1 or HK38_RS04225.
- (S)-3-Hydroxytetradecanoyl-CoA <-> H2O + trans-Tetradec-2-enoyl-CoA in the cytoplasm. 3-hydroxyacyl-CoA dehydratase (3-hydroxytetradecanoyl-CoA) (EC 4.2.1.17), encoded by HK38_RS21285 or HK38_RS00770.
- ATP + CoA + Hexadecanoate (n-C16:0) -> AMP + Palmitoyl-CoA (n-C16:0CoA) + Diphosphate in the cytoplasm. C160 Fatty Acid Activation (EC 6.2.1.3), encoded by WP_002910904.1 or WP_004150815.1 or HK38_RS17855.
- FAD + Palmitoyl-CoA (n-C16:0CoA) <-> FADH2 + trans-Hexadec-2-enoyl-CoA in the cytoplasm. acyl-CoA dehydrogenase (hexadecanoyl-CoA) (EC 1.3.3.6, 1.3.8.7, 1.3.8.8), encoded by WP_004151338.1 or HK38_RS04225 or HK38_RS04235.
- (S)-3-Hydroxyhexadecanoyl-CoA <-> H2O + trans-Hexadec-2-enoyl-CoA in the cytoplasm. 3-hydroxyacyl-CoA dehydratase (3-hydroxyhexadecanoyl-CoA) (EC 4.2.1.17), encoded by HK38_RS00770 or HK38_RS21285.
- ATP + CoA + Hexadecenoate (n-C16:1) <-> AMP + Hexadecenoyl-CoA (n-C16:1CoA) + Diphosphate in the cytoplasm. Fatty-Acid- Coenzyme A Ligase (Hexadecenoate), encoded by WP_004150815.1 or HK38_RS17855 or WP_002910904.1.
- ATP + CoA + octadecanoate (n-C18:0) -> AMP + Diphosphate + Stearoyl-CoA (n-C18:0CoA) in the cytoplasm. C180 Fatty Acid Activation (EC 6.2.1.3), encoded by WP_004150815.1 or HK38_RS17855 or WP_002910904.1.
- ATP + CoA + octadecenoate (n-C18:1) -> AMP + Octadecenoyl-CoA (n-C18:1CoA) + Diphosphate in the cytoplasm. C181 Fatty Acid Activation (EC 6.2.1.3), encoded by WP_004150815.1 or HK38_RS17855 or WP_002910904.1.
- ATP + CoA + Fatty acid (Anteiso-C15:0) <-> fa4coa,Anteiso-C15:0 CoA Anteisopentadecanoyl-CoA + AMP + Diphosphate in the cytoplasm. fatty-acid--CoA ligase (ANTEISO15) (EC 6.2.1.3), encoded by WP_004150815.1 or HK38_RS17855 or WP_002910904.1.
- ATP + CoA + Fatty acid (Anteiso-C17:0) <-> fa12coa,Anteiso-C17:0 CoA Anteisoheptadecanoyl-CoA + AMP + Diphosphate in the cytoplasm. fatty-acid--CoA ligase (ANTEISO17) (EC 6.2.1.3), encoded by WP_002910904.1 or HK38_RS17855 or WP_004150815.1.
- ATP + CoA + Fatty acid (Iso-C14:0) <-> AMP + fa1coa,Iso-C14:0 CoA Isotetradecanoyl-CoA + Diphosphate in the cytoplasm. fatty-acid--CoA ligase (ISO14) (EC 6.2.1.3), encoded by WP_002910904.1 or HK38_RS17855 or WP_004150815.1.
- ATP + CoA + Fatty acid (Iso-C15:0) <-> AMP + fa3coa,Iso-C15:0 CoA Isopentadecanoyl-CoA + Diphosphate in the cytoplasm. fatty-acid--CoA ligase (ISO15) (EC 6.2.1.3), encoded by WP_004150815.1 or HK38_RS17855 or WP_002910904.1.
- ATP + CoA + Fatty acid (iso-C16:0) <-> AMP + fa6coa,Iso-C16:0 CoA Isohexadecanoyl-CoA + Diphosphate in the cytoplasm. fatty-acid--CoA ligase (ISO16) (EC 6.2.1.3), encoded by HK38_RS17855 or WP_004150815.1 or WP_002910904.1.
- ATP + CoA + Fatty acid (Iso-C17:0) <-> AMP + fa11coa, Iso-C17:0 CoA Isoheptadecanoyl-CoA + Diphosphate in the cytoplasm. fatty-acid--CoA ligase (ISO17) (EC 6.2.1.3), encoded by WP_002910904.1 or HK38_RS17855 or WP_004150815.1.
- Acetoacetyl-CoA + H+ + NADH <-> (S)-3-hydroxybutanoyl-CoA(4-) + NAD+ in the cytoplasm. 3-hydroxyacyl-CoA dehydrogenase (acetoacetyl-CoA) (EC 1.1.1.35), encoded by ((HK38_RS21285 or HK38_RS01190 or HK38_RS00770 or WP_071526697.1) and unknown gene) or WP_071526697.1 or HK38_RS00770 or HK38_RS21285 or HK38_RS01190.
- (S)-3-hydroxybutanoyl-CoA(4-) <-> crotonoyl-CoA(4-) + H2O in the cytoplasm. 3-hydroxyacyl-CoA dehydratase (3-hydroxybutanoyl-CoA) (EC 4.2.1.17), encoded by HK38_RS21285 or HK38_RS00770.
- 3-Oxohexanoyl-CoA + H+ + NADH <-> (S)-3-Hydroxyhexanoyl-CoA + NAD+ in the cytoplasm. 3-hydroxyacyl-CoA dehydrogenase (3-oxohexanoyl-CoA) (EC 1.1.1.35), encoded by ((HK38_RS00770 or WP_071526697.1 or HK38_RS21285 or HK38_RS01190) and unknown gene) or HK38_RS00770 or WP_071526697.1 or HK38_RS01190 or HK38_RS21285.
- 3-Oxooctanoyl-CoA + H+ + NADH <-> (S)-3-Hydroxyoctanoyl-CoA + NAD+ in the cytoplasm. 3-hydroxyacyl-CoA dehydrogenase (3-oxooctanoyl-CoA) (EC 1.1.1.35), encoded by (unknown gene and (HK38_RS00770 or WP_071526697.1 or HK38_RS01190 or HK38_RS21285)) or HK38_RS21285 or HK38_RS01190 or WP_071526697.1 or HK38_RS00770.
- 3-Oxodecanoyl-CoA + H+ + NADH <-> (S)-3-Hydroxydecanoyl-CoA + NAD+ in the cytoplasm. 3-hydroxyacyl-CoA dehydrogenase (3-oxodecanoyl-CoA) (EC 1.1.1.35), encoded by (unknown gene and (HK38_RS01190 or HK38_RS21285 or WP_071526697.1 or HK38_RS00770)) or WP_071526697.1 or HK38_RS00770 or HK38_RS01190 or HK38_RS21285.
- 3-Oxododecanoyl-CoA + H+ + NADH <-> (S)-3-Hydroxydodecanoyl-CoA + NAD+ in the cytoplasm. 3-hydroxyacyl-CoA dehydrogenase (3-oxododecanoyl-CoA) (EC 1.1.1.35), encoded by ((HK38_RS00770 or WP_071526697.1 or HK38_RS21285 or HK38_RS01190) and unknown gene) or HK38_RS00770 or WP_071526697.1 or HK38_RS01190 or HK38_RS21285.
- 3-Oxotetradecanoyl-CoA + H+ + NADH <-> (S)-3-Hydroxytetradecanoyl-CoA + NAD+ in the cytoplasm. 3-hydroxyacyl-CoA dehydrogenase (3-oxotetradecanoyl-CoA) (EC 1.1.1.35), encoded by (unknown gene and (HK38_RS21285 or HK38_RS01190 or HK38_RS00770 or WP_071526697.1)) or HK38_RS01190 or HK38_RS21285 or WP_071526697.1 or HK38_RS00770.
- 3-oxopalmitoyl-CoA(4-) + H+ + NADH <-> (S)-3-Hydroxyhexadecanoyl-CoA + NAD+ in the cytoplasm. 3-hydroxyacyl-CoA dehydrogenase (3-oxohexadecanoyl-CoA) (EC 1.1.1.35), encoded by (unknown gene and (WP_071526697.1 or HK38_RS00770 or HK38_RS21285 or HK38_RS01190)) or HK38_RS01190 or HK38_RS21285 or WP_071526697.1 or HK38_RS00770.
- (3S)-3-Hydroxyadipyl-CoA + NAD+ -> H+ + NADH + 3-Oxoadipyl-CoA in the cytoplasm. 3-hydroxyadipyl-CoA dehydrogenase (NADH) (EC 1.1.1.35), encoded by (unknown gene and (HK38_RS01190 or HK38_RS21285 or HK38_RS00770 or WP_071526697.1)) or WP_071526697.1 or HK38_RS00770 or HK38_RS01190 or HK38_RS21285.
- docosanoylcoa + H2O <-> CoA + Behenic acid + H+ in the cytoplasm. Palmitoyl Coenzyme A Hydrolase, encoded by WP_004151123.1 or WP_009652884.1 or HK38_RS13910 or HK38_RS19805.
- H2O + tetracosanoyl-CoA (n-C24:0CoA) <-> CoA + H+ + lignocerate in the cytoplasm. Palmitoyl Coenzyme A Hydrolase (EC 3.1.2.2), encoded by WP_004151123.1 or HK38_RS19805 or HK38_RS13910 or WP_009652884.1.
- H2O + nervonyl coenzyme A <-> CoA + H+ + nervonate in the cytoplasm. RE3237, encoded by WP_004151123.1 or HK38_RS13910 or HK38_RS19805 or WP_009652884.1.
- 11-cis-eicosenoyl-CoA + H2O <-> Eicosenoic acid + CoA + H+ in the cytoplasm. RE3238, encoded by HK38_RS19805 or HK38_RS13910 or WP_009652884.1 or WP_004151123.1.
- cis-13-docosenoyl-CoA + H2O <-> CoA + docosenoic acid (C22:1) + H+ in the cytoplasm. RE3239, encoded by WP_004151123.1 or HK38_RS13910 or HK38_RS19805 or WP_009652884.1.

Subsystem: Fatty acid synthesis